One subsystem of Penicillium flavigenum (RamanLab/Metabolic-Modelling-of-the-ISS-Microbiome), a genome-scale metabolic model of Penicillium flavigenum: 14 reactions and 17 genes.
The model file names no subsystems; reactions are grouped by the subsystem or pathway that their identifiers have in BiGG, VMH, KEGG or MetaCyc, so a group may be only a fragment of its pathway.

1. melibiose galactohydrolase, EC 3.2.1.22
   H2O + Melibiose → Galactose + D-Glucose  (cytosol)
   Genes: PENFLA_c012G03777

2. D-Galactose:oxygen 6-oxidoreductase, EC 1.1.3.9
   Galactose + H2O + O2 → D-Galactonate + H2O2  (cytosol)
   Genes: PENFLA_c012G09084 and PENFLA_c071G09541

3. D-Galactono-1,4-lactone hydroxyacylhydrolase, EC 3.1.1.25
   D-Galactono-1,4-lactone + H2O ⇌ D-Galactonate  (cytosol)
   Genes: PENFLA_c011G10448

4. D-Galactonate hydro-lyase, EC 4.2.1.6
   2-Dehydro-3-deoxy-D-galactonate + H2O ⇌ D-Galactonate  (cytosol)
   Genes: PENFLA_c004G09330

5. galactitol:NADP+ 1-oxidoreductase, EC 1.1.1.21
   Galactose + NADPH ⇌ Dulcose + NADP  (cytosol)
   Genes: PENFLA_c017G06022 and PENFLA_c082G04882 and PENFLA_c019G09393 and PENFLA_c012G01824

6. ATP:D-galactose 1-phosphotransferase, EC 2.7.1.6
   ATP + Galactose → ADP + D-Galactose 1-phosphate  (cytosol)
   Genes: PENFLA_c002G03580

7. UDPglucose:alpha-D-galactose-1-phosphate uridylyltransferase, EC 2.7.7.12
   Glucose-1-phosphate + UDP-galactose ⇌ D-Galactose 1-phosphate + UDP-glucose  (cytosol)
   Genes: PENFLA_c061G07840

8. UDPglucose 4-epimerase, EC 5.1.3.2
   UDP-galactose ⇌ UDP-glucose  (cytosol)
   Genes: PENFLA_c020G03014

9. UTP:alpha-D-galactose-1-phosphate uridylyltransferase, EC 2.7.7.10
   PPi + UDP-galactose ⇌ D-Galactose 1-phosphate + UTP  (cytosol)
   Genes: PENFLA_c061G07840

10. Galactosylglycerol galactohydrolase, EC 3.2.1.22
   Galactose + Glycerol → H2O + Galactosylglycerol  (cytosol)

11. D-tagatose 1,6-bisphosphate D-glyceraldehyde-3-phosphate-lyase (glycerone-phosphate-forming), EC 4.1.2.40
   Glyceraldehyde3-phosphate + Glycerone-phosphate ⇌ D-Tagatose 1,6-biphosphate  (cytosol)
   Genes: PENFLA_c001G00608 and PENFLA_c015G03064

12. Raffinose fructohydrolase, EC 3.2.1.26
   H2O + Melitose → D-Fructose + Melibiose  (extracellular space)
   Genes: PENFLA_c014G02432 and PENFLA_c035G00846

13. melibiose galactohydrolase, EC 3.2.1.22
   H2O + Melibiose → Galactose + D-Glucose  (extracellular space)
   Genes: PENFLA_c009G04093

14. sucrose alpha-glucohydrolase, EC 3.2.1.10, 3.2.1.20, 3.2.1.48
   H2O + Sucrose → D-Fructose + D-Glucose  (extracellular space)
   Genes: PENFLA_c014G02432 and PENFLA_c035G00846

Genes: PENFLA_c012G03777, PENFLA_c009G04093, PENFLA_c012G09084, PENFLA_c071G09541, PENFLA_c001G00608, PENFLA_c015G03064, PENFLA_c017G06022, PENFLA_c082G04882, PENFLA_c019G09393, PENFLA_c012G01824, PENFLA_c014G02432, PENFLA_c035G00846, PENFLA_c011G10448, PENFLA_c020G03014, PENFLA_c002G03580, PENFLA_c004G09330, PENFLA_c061G07840

Subsystem: Galactose metabolism